A KEGG organism pathway
Organism: Burkholderia vietnamiensis LMG 10929 (Prokaryotes > Bacteria > Betaproteobacteria > Burkholderia)
Derived from the reference map by orthology, which does not show that the pathway is active here.

Reaction sequence 1:
(1) Oxaloacetate + Propanoyl-CoA <=> 2-Methylcitrate. 2-Methylcitrate + CoA <=> Propanoyl-CoA + Oxaloacetate + H2O (R00931, EC 2.3.3.5). Catalysed by 2-methylcitrate synthase: AK36_3085.
(2) 2-Methylcitrate => 2-Methyl-trans-aconitate. 2-Methylcitrate <=> 2-Methyl-trans-aconitate + H2O (R11263, EC 4.2.1.117). Catalysed by 2-methylcitrate dehydratase (2-methyl-trans-aconitate forming): acnD (AK36_3086).
(3) 2-Methyl-trans-aconitate <=> (Z)-But-2-ene-1,2,3-tricarboxylate (R11264, EC 5.3.3.-). Catalysed by 2-methylaconitate isomerase: prpF (AK36_3087).
- Alternative to steps 2-3: 2-Methylcitrate => (Z)-But-2-ene-1,2,3-tricarboxylate. 2-Methylcitrate <=> (Z)-But-2-ene-1,2,3-tricarboxylate + H2O (R04424, EC 4.2.1.79). Catalysed by 2-methylcitrate dehydratase: prpD (AK36_4404).
(4) (Z)-But-2-ene-1,2,3-tricarboxylate <=> (2S,3R)-3-Hydroxybutane-1,2,3-tricarboxylate. (2S,3R)-3-Hydroxybutane-1,2,3-tricarboxylate <=> (Z)-But-2-ene-1,2,3-tricarboxylate + H2O (R04425, EC 4.2.1.99). Catalysed by aconitate hydratase 2 / 2-methylisocitrate dehydratase: acnB (AK36_5163); aconitate hydratase A / 2-methylisocitrate dehydratase: acnA (AK36_4405).
(5) (2S,3R)-3-Hydroxybutane-1,2,3-tricarboxylate <=> Succinate. (2S,3R)-3-Hydroxybutane-1,2,3-tricarboxylate <=> Pyruvate + Succinate (R00409, EC 4.1.3.30). Catalysed by isocitrate/methylisocitrate lyase: aceA (AK36_1851), AK36_3874; methylisocitrate lyase: prpB (AK36_3084).
(6) Succinate => Fumarate. Quinone + Succinate <=> Hydroquinone + Fumarate (R02164, EC 1.3.5.1). Catalysed by succinate dehydrogenase flavoprotein subunit: sdhA (AK36_4397); succinate dehydrogenase iron-sulfur subunit: AK36_1418, AK36_2447, AK36_4396, AK36_5304; succinate dehydrogenase cytochrome b subunit: sdhC (AK36_4399); succinate dehydrogenase membrane anchor subunit: sdhD (AK36_4398).
(7) Fumarate => (S)-Malate. (S)-Malate <=> Fumarate + H2O (R01082, EC 4.2.1.2). Catalysed by fumarate hydratase, class I: AK36_1692; fumarate hydratase, class II: fumC (AK36_2847).
(8) (S)-Malate => Oxaloacetate. (S)-Malate + NAD+ <=> Oxaloacetate + NADH + H+ (R00342, EC 1.1.1.37). Catalysed by malate dehydrogenase: mdh (AK36_4401), mdh (AK36_4942).

Further reactions:
- Propenoyl-CoA <=> 3-Hydroxypropionyl-CoA. 3-Hydroxypropionyl-CoA <=> Propenoyl-CoA + H2O (R03045, EC 4.2.1.17). Catalysed by enoyl-CoA hydratase: AK36_291.
- 3-Oxopropanoate => Acetyl-CoA. 3-Oxopropanoate + CoA + NAD+ <=> Acetyl-CoA + CO2 + NADH + H+ (R00705, EC 1.2.1.18, 1.2.1.27). Catalysed by malonate-semialdehyde dehydrogenase (acetylating) / methylmalonate-semialdehyde dehydrogenase: mmsA (AK36_2549), mmsA (AK36_3427), mmsA (AK36_4055), mmsA (AK36_4296).
- 3-Oxopropanoate => Acetyl-CoA. 3-Oxopropanoate + CoA + NADP+ <=> Acetyl-CoA + CO2 + NADPH + H+ (R00706, EC 1.2.1.18). Catalysed by malonate-semialdehyde dehydrogenase (acetylating) / methylmalonate-semialdehyde dehydrogenase: mmsA.
- (R)-Methylmalonyl-CoA <=> Succinyl-CoA (R00833, EC 5.4.99.2). Catalysed by methylmalonyl-CoA mutase: AK36_5530.
- Propanoyl-CoA <=> Propionyladenylate. Propionyladenylate + CoA <=> AMP + Propanoyl-CoA (R00926, EC 6.2.1.1). Catalysed by acetyl-CoA synthetase: acs (AK36_1695), AK36_3426, AK36_5004, acs (AK36_6002).
- Propionyladenylate <=> Propanoate. ATP + Propanoate <=> Diphosphate + Propionyladenylate (R01354, EC 6.2.1.1). Catalysed by acetyl-CoA synthetase: acs, AK36_3426, AK36_5004.
- Propanoyl phosphate <=> Propanoyl-CoA. Propanoyl-CoA + Orthophosphate <=> Propanoyl phosphate + CoA (R00921, EC 2.3.1.8). Catalysed by phosphate acetyltransferase: AK36_3526.
- Enzyme N6-(dihydrolipoyl)lysine => Enzyme N6-(lipoyl)lysine. Enzyme N6-(dihydrolipoyl)lysine + NAD+ <=> Enzyme N6-(lipoyl)lysine + NADH + H+ (R07618, EC 1.8.1.4). Catalysed by dihydrolipoyl dehydrogenase: lpdA (AK36_1753), lpdA (AK36_2376).
- Propanoate <=> Propanoyl phosphate. ATP + Propanoate <=> ADP + Propanoyl phosphate (R01353, EC 2.7.2.1). Catalysed by acetate kinase: ackA (AK36_3527), ackA (AK36_5760).
- 3-Oxopropanoate <=> beta-Alanine. L-Alanine + 3-Oxopropanoate <=> Pyruvate + beta-Alanine (R00907, EC 2.6.1.18). Catalysed by beta-alanine--pyruvate transaminase: AK36_4056.
- beta-Alanine <=> 3-Oxopropanoate. beta-Alanine + 2-Oxoglutarate <=> 3-Oxopropanoate + L-Glutamate (R00908, EC 2.6.1.19). Catalysed by 4-aminobutyrate aminotransferase: gabT (AK36_3172).
- Acetyl-CoA => Malonyl-CoA. ATP + Acetyl-CoA + HCO3- <=> ADP + Orthophosphate + Malonyl-CoA (R00742, EC 6.4.1.2). Catalysed by acetyl-CoA carboxylase, biotin carboxylase subunit: accC (AK36_226), accC (AK36_4855); acetyl-CoA carboxylase carboxyl transferase subunit alpha: accA (AK36_1811); acetyl-CoA carboxylase carboxyl transferase subunit beta: accD (AK36_4372); acetyl-CoA carboxylase biotin carboxyl carrier protein: accB (AK36_225), AK36_4854.
- (S)-Methylmalonate semialdehyde => Propanoyl-CoA. (S)-Methylmalonate semialdehyde + CoA + NAD+ <=> Propanoyl-CoA + CO2 + NADH + H+ (R00935, EC 1.2.1.27). Catalysed by malonate-semialdehyde dehydrogenase (acetylating) / methylmalonate-semialdehyde dehydrogenase: mmsA.
- Succinate <=> Succinyl-CoA. ATP + Succinate + CoA <=> ADP + Orthophosphate + Succinyl-CoA (R00405, EC 6.2.1.5). Catalysed by succinyl-CoA synthetase alpha subunit: sucD (AK36_1262); succinyl-CoA synthetase beta subunit: sucC (AK36_1261).
- Glycerone phosphate => Methylglyoxal. Glycerone phosphate <=> Methylglyoxal + Orthophosphate (R01016, EC 4.2.3.3). Catalysed by methylglyoxal synthase: mgsA (AK36_1590).

Name of this pathway: Propanoate metabolism - Burkholderia vietnamiensis LMG 10929
KEGG pathway bve00640
Class: Metabolism > Carbohydrate metabolism

Modules complete in this genome:
- Methylcitrate cycle (M00982)
